A KEGG organism pathway
Organism: Methanothermobacter sp. THM-2 (Prokaryotes > Archaea > Methanobacteriota > Methanothermobacter)
Derived from the reference map by orthology, which does not show that the pathway is active here.
Only part of this genome's gene assignments is listed here.

Genes
- rpoA1 (FZP68_04460): DNA-directed RNA polymerase subunit A' [K03041; EC 2.7.7.6]
- rpoA2 (FZP68_03755): DNA-directed RNA polymerase subunit A'' [K03042; EC 2.7.7.6]
- rpoB (FZP68_03770): DNA-directed RNA polymerase subunit B [K03044; EC 2.7.7.6]
- FZP68_03775: DNA-directed RNA polymerase subunit B'' [K03045; EC 2.7.7.6]
- FZP68_07340: DNA-directed RNA polymerase subunit D [K03047; EC 2.7.7.6]
- rpoE (FZP68_08265): DNA-directed RNA polymerase [K03049; EC 2.7.7.6]
- FZP68_02380: DNA-directed RNA polymerase subunit F [K03051; EC 2.7.7.6]
- FZP68_03780: DNA-directed RNA polymerase subunit H [K03053; EC 2.7.7.6]
- FZP68_07370: DNA-directed RNA polymerase subunit K [K03055; EC 2.7.7.6]
- FZP68_02415: DNA-directed RNA polymerase subunit L [K03056; EC 2.7.7.6]
- FZP68_07360: DNA-directed RNA polymerase subunit N [K03058; EC 2.7.7.6]
- FZP68_01215: DNA-directed RNA polymerase subunit P [K03059; EC 2.7.7.6]

This pathway is RNA polymerase - Methanothermobacter sp. THM-2.
KEGG pathway metj03020
Class: Genetic Information Processing > Transcription
